Sulfur metabolism in Chlamydomonas reinhardtii
Subsystem of all_models_refined (auz107/DS_Lab), a genome-scale metabolic model of Chlamydomonas reinhardtii. It holds 7 reactions and 20 genes.

- H2O + 3'-Phosphoadenylyl sulfate -> Adenosine 5'-phosphosulfate + Phosphate in the cytosol. 3'-Phospho-5'-adenylyl sulfate 3'-phosphohydrolase (EC 3.1.3.7), encoded by CRv4_Au5.s8.g14985.t1.
- H2O + HSO3- + O2 -> H+ + Hydrogen peroxide + Sulfate in the cytosol. sulfite oxidase (EC 1.8.3.1), encoded by CRv4_Au5.s3.g11341.t1.
- H2O + HSO3- + O2 -> H+ + Hydrogen peroxide + Sulfate in the mitochondrion. sulfite oxidase, mitochondria (EC 1.8.3.1), encoded by CRv4_Au5.s3.g11341.t1.
- 6 Reduced ferredoxin + HSO3- -> 6 Oxidized ferredoxin + 6 H+ + 3 H2O + Hydrogen sulfide in the chloroplast. sulfite reductase (ferredoxin), encoded by (CRv4_Au5.s8.g14777.t1 and CRv4_Au5.s1.g1092.t1) or (CRv4_Au5.s8.g14777.t1 and CRv4_Au5.s12.g2838.t1) or (CRv4_Au5.s8.g14777.t1 and CRv4_Au5.s6.g13230.t1).
- HSO3- + Sulfur <-> H+ + Thiosulfate in the extracellular space. Thiosulfate formation, spontaneous, no gene assigned.
- Aryl sulfate + H2O -> 2 H+ + Phenol + Sulfate in the cytosol. aryl-sulfate sulfohydrolase, encoded by CRv4_Au5.s16.g6482.t1 or CRv4_Au5.s16.g6481.t1 or CRv4_Au5.s10.g252.t1 or CRv4_Au5.s1.g1214.t1 or CRv4_Au5.s10.g284.t1 or CRv4_Au5.s1.g1215.t1 or CRv4_Au5.s4.g11800.t1 or CRv4_Au5.s4.g11810.t1 or CRv4_Au5.s4.g11811.t1 or CRv4_Au5.s5.g12141.t1 or CRv4_Au5.s5.g12144.t1 or CRv4_Au5.s6.g13273.t1 or CRv4_Au5.s7.g14008.t1.
- 3'-Phosphoadenylyl sulfate + Phenol <-> Aryl sulfate + Adenosine 3',5'-bisphosphate in the cytosol. 3'-Phosphoadenylylsulfate:phenol sulfotransferase, encoded by CRv4_Au5.s2.g9591.t1.